One subsystem of AGORA2 Blautia torques ERR1022291, a genome-scale metabolic model of Blautia torques ERR1022291, version 2.01: 5 reactions and 11 genes.

1. a-galactosidase (stachyose), EC 3.2.1.22
   H2O + Stachyose <=> D-Galactose + Raffinose  (cytosol)
   Genes: ERR1022291.contigs.RAST.CDS.648 or ERR1022291.contigs.RAST.CDS.2585 or ERR1022291.contigs.RAST.CDS.1039
   MetaNetX MNXR35877

2. Raffinose galactohydrolase, EC 3.2.1.22
   H2O + Raffinose => D-Galactose + Sucrose  (cytosol)
   Genes: ERR1022291.contigs.RAST.CDS.648 or ERR1022291.contigs.RAST.CDS.1039 or ERR1022291.contigs.RAST.CDS.2585
   MetaNetX MNXR32322

3. sucrose hydrolyzing enzyme, EC 3.2.1.26
   H2O + Sucrose => D-Fructose + D-glucose  (cytosol)
   Genes: ERR1022291.contigs.RAST.CDS.2578 or ERR1022291.contigs.RAST.CDS.3082
   MetaNetX MNXR93687

4. raffinose hydrolyzing enzyme, EC 3.2.1.26
   H2O + Raffinose => D-Fructose + Melibiose  (cytosol)
   Genes: ERR1022291.contigs.RAST.CDS.389 or ERR1022291.contigs.RAST.CDS.1674 or ERR1022291.contigs.RAST.CDS.1676 or ERR1022291.contigs.RAST.CDS.1675 or ERR1022291.contigs.RAST.CDS.242 or ERR1022291.contigs.RAST.CDS.1386
   MetaNetX MNXR84097

5. a-galactosidase (melibiose), EC 3.2.1.22
   H2O + Melibiose => D-Galactose + D-glucose  (cytosol)
   Genes: ERR1022291.contigs.RAST.CDS.648 or ERR1022291.contigs.RAST.CDS.2585 or ERR1022291.contigs.RAST.CDS.1039
   MetaNetX MNXR93706

Subsystem: Plant polysaccharide degradation